# Streptomycin biosynthesis - Methylorubrum extorquens AM1
KEGG pathway mea00521
Organism: Methylorubrum extorquens AM1 (Prokaryotes > Bacteria > Alphaproteobacteria > Methylorubrum)
Derived from the reference map by orthology, which does not show that the pathway is active here.
Class: Metabolism > Biosynthesis of other secondary metabolites

[dTDP-L-Rha biosynthesis, Glc-1P => dTDP-L-Rha (module M00793, complete in this genome)]
Step 1: D-Glucose 1-phosphate => dTDP-glucose. dTTP + D-Glucose 1-phosphate <=> Diphosphate + dTDP-glucose (R02328, EC 2.7.7.24). Catalysed by glucose-1-phosphate thymidylyltransferase: rffH (Mex_1p2397), rffH (Mex_1p4039).
Step 2: dTDP-glucose => dTDP-4-oxo-6-deoxy-D-glucose. dTDP-glucose <=> dTDP-4-oxo-6-deoxy-D-glucose + H2O (R06513, EC 4.2.1.46). Catalysed by dTDP-glucose 4,6-dehydratase: rffG (Mex_1p2395), rffG (Mex_1p4041).
Step 3: dTDP-4-oxo-6-deoxy-D-glucose <=> dTDP-4-dehydro-beta-L-rhamnose (R06514, EC 5.1.3.13). Catalysed by dTDP-4-dehydrorhamnose 3,5-epimerase: rfbC (Mex_1p0615), rfbC (Mex_1p2394), rfbC (Mex_1p4042).
Step 4: dTDP-4-dehydro-beta-L-rhamnose => dTDP-L-rhamnose. dTDP-L-rhamnose + NADP+ <=> dTDP-4-dehydro-beta-L-rhamnose + NADPH + H+ (R02777, EC 1.1.1.133). Catalysed by dTDP-4-dehydrorhamnose reductase: rfbD (Mex_1p2396), rfbD (Mex_1p4040).

[Further reactions]
- D-Glucose 1-phosphate <=> D-Glucose 6-phosphate (R08639, EC 5.4.2.2). Catalysed by phosphoglucomutase: pgm (Mex_1p3093); phosphomannomutase / phosphoglucomutase: Mex_1p4513.
- D-Glucose 6-phosphate <=> 1D-myo-Inositol 3-phosphate (R07324, EC 5.5.1.4). Catalysed by myo-inositol-1-phosphate synthase: Mex_1p0140, Mex_1p2872.
- 1D-myo-Inositol 3-phosphate => myo-Inositol. 1D-myo-Inositol 3-phosphate + H2O <=> myo-Inositol + Orthophosphate (R01187, EC 3.1.3.25). Catalysed by myo-inositol-1(or 4)-monophosphatase: suhB (Mex_1p0426), Mex_1p0663.
- D-Glucose => D-Glucose 6-phosphate. ATP + D-Glucose <=> ADP + D-Glucose 6-phosphate (R00299, EC 2.7.1.2). Catalysed by glucokinase: Mex_1p4840.

[Modules complete in this genome]
- dTDP-L-Rha biosynthesis, Glc-1P => dTDP-L-Rha (M00793)
